Organism: Homo sapiens
Category: Metabolic

Reactions:
1. NADH + Dihydroxyacetone phosphate + Hydrogen Ion => NAD + Glycerol 3-phosphate; catalyst: Glycerol-3-phosphate dehydrogenase [NAD(+)], cytoplasmic (GPD1)
2. Glycerol 3-phosphate + Erucoyl-CoA => Coenzyme A + LPA(22:1(13Z)/0:0); catalyst: Glycerol-3-phosphate acyltransferase 1, mitochondrial (GPAM)
3. LPA(22:1(13Z)/0:0) + alpha-Linolenoyl-CoA => Coenzyme A + PA(22:1(13Z)/18:3(9Z,12Z,15Z)); catalyst: 1-acyl-sn-glycerol-3-phosphate acyltransferase alpha (AGPAT1)
4. Water + PA(22:1(13Z)/18:3(9Z,12Z,15Z)) => DG(22:1(13Z)/18:3(9Z,12Z,15Z)/0:0) + Phosphate; catalyst: Phosphatidate phosphatase LPIN1 (LPIN1)
5. DG(22:1(13Z)/18:3(9Z,12Z,15Z)/0:0) + Erucoyl-CoA => Coenzyme A + TG(22:1(13Z)/18:3(9Z,12Z,15Z)/22:1(13Z)); catalyst: Diacylglycerol O-acyltransferase 1 (DGAT1)

Linked pathways:
Glycolysis via Dihydroxyacetone phosphate

Proteins:
Glycerol-3-phosphate acyltransferase 1, mitochondrial (GPAM, Q9HCL2); Glycerol-3-phosphate dehydrogenase [NAD(+)], cytoplasmic (GPD1, P21695); 1-acyl-sn-glycerol-3-phosphate acyltransferase alpha (AGPAT1, Q99943); Diacylglycerol O-acyltransferase 1 (DGAT1, O75907); Phosphatidate phosphatase LPIN1 (LPIN1, Q14693)

Metabolites:
Coenzyme A; DG(22:1(13Z)/18:3(9Z,12Z,15Z)/0:0); Dihydroxyacetone phosphate; Erucoyl-CoA; Glycerol 3-phosphate; Hydrogen Ion; LPA(22:1(13Z)/0:0); NAD; NADH; PA(22:1(13Z)/18:3(9Z,12Z,15Z)); Phosphate; TG(22:1(13Z)/18:3(9Z,12Z,15Z)/22:1(13Z)); Water; alpha-Linolenoyl-CoA

Summary:
A triglyceride (TG, triacylglycerol, TAG, or triacylglyceride) is an ester derived from glycerol and three fatty acids. Triglycerides are the main constituents of body fat in humans and other animals, as well as vegetable fat. They are also present in the blood to enable the bidirectional transference of adipose fat and blood glucose from the liver, and are a major component of human skin oils. (Wikipedia) De novo biosynthesis of triglycerides is also known as the phosphatidic acid pathway, and it is mainly associated with the liver and adipose tissue. All membrane-localized enzymes are coloured dark green in the image. First, dihydroxyacetone phosphate (or glycerone phosphate) from glycolysis is used by the cytosolic enzyme glycerol-3-phosphate dehydrogenase [NAD(+)] to synthesize sn-glycerol 3-phosphate. Second, the mitochondrial outer membrane enzyme glycerol-3-phosphate acyltransferase esterifies an acyl-group to the sn-1 position of sn-glycerol 3-phosphate to form 1-acyl-sn-glycerol 3-phosphate (lysophosphatidic acid or LPA). The next three steps are localized to the endoplasmic reticulum membrane. The enzyme 1-acyl-sn-glycerol-3-phosphate acyltransferase converts LPA into phosphatidic acid (1,2-diacyl-sn-glycerol 3-phosphate) by esterifying an acyl-group to the sn-2 position of the glycerol backbone. Next, magnesium-dependent phosphatidate phosphatase catalyzes the conversion of phosphatidic acid into diacylglycerol. Last, the enzyme diacylglycerol O-acyltransferase synthesizes triacylglycerol from diacylglycerol and a fatty acyl-CoA.

References:
PMID 18238778, PMID 21873652, PMID 16214399, PMID 8944226, PMID 24549054, PMID 7772607, PMID 14702039, PMID 17974005

Pathway: De Novo Triacylglycerol Biosynthesis TG(22:1(13Z)/18:3(9Z,12Z,15Z)/22:1(13Z)) (SMP0023693, PW024568)